One subsystem of Path2Models BMID000000141395, a genome-scale metabolic model of Methylobacterium extorquens (strain PA1): 1 reaction and 1 gene.
The model assigns no subsystems; reactions are grouped by the KEGG pathway of their KEGG reaction, so a group may be only a fragment of its pathway. Arrows are two-way because the pipeline did not curate directions.

- piceatannol <-> trans-resveratrol in the intracellular. R04257 (EC 1.14.-.-), encoded by Mext_4000.

Subsystem: Stilbenoid, diarylheptanoid and gingerol biosynthesis